AGORA2 Escherichia coli 83972: Benzoate degradation
Organism: Escherichia coli 83972
3 reactions and 2 genes.

1. 3-oxoadipyl-CoA thiolase, EC 2.3.1.174
   CoA + 3-Oxoadipyl-CoA → Acetyl-CoA + Succinyl-CoA  (cytosol)

2. 1,2-dihydrodihydroxybenzoate dehydrogenase, EC 1.3.1.25
   cis-1,2-dihydroxycyclohexa-3,5-diene-1-carboxylate + NAD+ → Catechol + CO2 + H+ + NADH  (cytosol)
   Genes: WP_000347672.1

3. benzoylformate carboxy-lyase
   Benzoylformate + H+ ⇌ Benzaldehyde + CO2  (cytosol)
   Genes: HMPREF0358_RS0123705